Reactions with no subsystem in an organism or community that the file does not name (part 1 of 2)
Subsystem of 2015_04_14_model (marichards/methanococcus), a genome-scale metabolic model of an organism or community that the file does not name. It holds 232 reactions and 127 genes.

1. aminopeptidase
   H + H2O + met-L-ala-L <=> L-Methionine + L-Alanine  (cytosol)
   Genes: mmp1204 or mmp1444

2. aminopeptidase
   H2O + ala-L-Thr-L <=> L-Alanine + L-Threonine  (cytosol)
   Genes: mmp1204 or mmp1444

3. aminopeptidase
   H2O + ala-L-glu-L <=> L-Alanine + L-Glutamate  (cytosol)
   Genes: mmp1204 or mmp1444

4. aminopeptidase, EC 3.4.13.18
   H2O + L-alanylglycine <=> L-Alanine + Glycine  (cytosol)
   Genes: mmp1204 or mmp1444

5. aminopeptidase, EC 3.4.13.18
   H2O + gly-asp-L <=> L-Aspartate + Glycine  (cytosol)
   Genes: mmp1204 or mmp1444

6. Gly-Cys aminopeptidase, EC 3.4.11.2
   H2O + Gly-Cys <=> Glycine + L-Cysteine  (cytosol)
   Genes: mmp1204 or mmp1444

7. aminopeptidase
   H2O + gly-asn-L <=> Glycine + L-Asparagine  (cytosol)
   Genes: mmp1204 or mmp1444

8. Gly-Leu aminopeptidase, EC 3.4.11.2
   H2O + Gly-Leu <=> Glycine + L-Leucine  (cytosol)
   Genes: mmp1204 or mmp1444

9. aminopeptidase, EC 3.4.13.18
   H2O + Gly-Gln <=> Glycine + L-Glutamine  (cytosol)
   Genes: mmp1204 or mmp1444

10. Gly-Phe aminopeptidase, EC 3.4.11.2
   H2O + Gly-Phe <=> Glycine + L-Phenylalanine  (cytosol)
   Genes: mmp1204 or mmp1444

11. aminopeptidase
   H2O + gly-glu-L <=> Glycine + L-Glutamate  (cytosol)
   Genes: mmp1204 or mmp1444

12. Gly-Try aminopeptidase, EC 3.4.11.2
   H2O + Gly-Tyr <=> Glycine + L-Tyrosine  (cytosol)
   Genes: mmp1204 or mmp1444

13. aminopeptidase, EC 3.4.13.18
   H2O + Gly-Met <=> L-Methionine + Glycine  (cytosol)
   Genes: mmp1204 or mmp1444

14. acetyl-phosphate ammonia:thioredoxin disulfide, EC 1.21.4.2
   2 H + Reduced thioredoxin + Phosphate + Glycine => Oxidized thioredoxin + H2O + NH3 + Acetylphosphate  (cytosol)

15. Hydrogenobyrinate  <=> Hydrogenobyrinate a,c diamide
   H2O + 2 ATP + 2 L-Glutamine + Hydrogenobyrinate <=> 2 ADP + PPi + 2 L-Glutamate + Hydrogenobyrinate_diamide  (cytosol)
   Genes: mmp1478 or mmp1477 or mmp0028

16. 4-Hydroxy-L-glutamate:2-oxoglutarate aminotransferase, EC 2.6.1.23, 2.6.1.1
   2-Oxoglutarate + 4-Hydroxy-L-glutamate <=> L-Glutamate + 4-Hydroxy-2-oxoglutarate  (cytosol)
   Genes: mmp1396 or mmp1216 or mmp1072

17. Tyramine-glutamate ligase
   ATP + L-Glutamate + Tyramine => H + Phosphate + ADP + gamma-Glutamyl-tyramine  (cytosol)

18. 5-(aminomethyl)-3-furanmethanol-pyrophosphate condensation
   gamma-Glutamyl-tyramine + 5-(aminomethyl)-3-furanmethanol-pyrophosphate => PPi + 4((4-(2-aminoethyl)phenoxy)methyl)-2-furanmethanamine  (cytosol)

19. Methanofuran synthase
   3 L-Glutamate + H2 + 4((4-(2-aminoethyl)phenoxy)methyl)-2-furanmethanamine => 2 H2O + 2 NH3 + Methanofuran  (cytosol)

20. Formylmethanofuran:(NAD) oxidoreductase, EC 1.2.99.5
   H2O + Oxidizedferredoxin + Formylmethanofuran <=> H + CO2 + Reducedferredoxin + Methanofuran  (cytosol)
   Genes: (mmp1244 and mmp1245 and mmp1246 and mmp1247 and mmp1248 and (mmp1249 or mmp0070)) or (mmp0508 and mmp0509 and mmp0510 and (mmp0511 or mmp0512))

21. Pyruvate Oxidoreductase, EC 1.2.7.1
   H + CO2 + Acetyl-CoA + Reducedferredoxin <=> CoA + Oxidizedferredoxin + Pyruvate  (cytosol)
   Genes: mmp1504 and mmp1502 and mmp1505 and mmp1507 and mmp1503 and mmp1506

22. 2-oxoglutarate synthase (rev), EC 1.2.7.3
   H + CO2 + Reducedferredoxin + Succinyl-CoA <=> CoA + 2-Oxoglutarate + Oxidizedferredoxin  (cytosol)
   Genes: mmp1687 and mmp1316 and mmp0003 and mmp1315

23. alpha-ketoglutarate:CoA ligase, EC 4.1.3.-
   Acetyl-CoA + 2-Oxoglutarate <=> H + CoA + trans-homoaconitate  (cytosol)
   Genes: mmp0153

24. trans-homoaconitate hydrolase
   H2O + trans-homoaconitate <=> S-homocitrate  (cytosol)

25. (S)-homocitrate dehydratase
   S-homocitrate <=> H2O + cis-Homoaconitate  (cytosol)

26. cis-homoaconitate hydrolase
   H2O + cis-Homoaconitate <=> threo-isohomocitrate  (cytosol)
   Genes: mmp1480 and mmp0381

27. threo-isohomocitrate dehydrogenase
   NAD + threo-isohomocitrate <=> CO2 + NADH + 2-oxohexanedioic_acid  (cytosol)
   Genes: mmp0880

28. alpha-ketoadipate:CoA ligase
   Acetyl-CoA + H2O + 2-oxohexanedioic_acid <=> H + CoA + (R)-(homo)2citrate  (cytosol)
   Genes: mmp0153

29. (S)-alpha-hydroxyglutarate dehydrogenase, EC 1.1.1.399, 1.1.1.95
   H + NADH + 2-Oxoglutarate <=> NAD + (S)-2-Hydroxyglutarate  (cytosol)

30. Tetrahydromethanopterin synthase
   H2O + 2 NADH + 2 ATP + 2 S-Adenosyl-L-methionine + PRPP + 7,8-dihydropterin-6-ylmethyl-4-(B-D-ribofuranosyl)_aminobenzene_5-phosphate + (S)-2-Hydroxyglutarate <=> Phosphate + 2 NAD + 2 ADP + 2 PPi + 2 S-Adenosyl-homocysteine + H4MPT  (cytosol)

31. Carbon monoxide dehydrogenase
   2 H + CO2 + CoA + Reducedferredoxin + 5-Methyl-H4MPT <=> Acetyl-CoA + H2O + Oxidizedferredoxin + H4MPT  (cytosol)
   Genes: mmp0979 and mmp0980 and mmp0981 and mmp0982 and mmp0983 and mmp0984 and mmp0985

32. b-ketoacyl synthetase (n-C14:0), EC 2.3.1.41
   17 H + Acetyl-CoA + 12 NADPH + 6 Malonyl-CoA => 6 CO2 + 7 CoA + 5 H2O + 12 NADP + Myristic_acid  (cytosol)

33. fatty acid synthase (n-C16:0), EC 2.3.1.85
   3 H + 2 NADPH + Myristic_acid + Malonyl-CoA => CO2 + CoA + H2O + 2 NADP + Palmitate  (cytosol)

34. fatty acid synthase (n-C18:0), EC 2.3.1.85
   3 H + 2 NADPH + Palmitate + Malonyl-CoA => CO2 + CoA + H2O + 2 NADP + Octadecanoate (n-C18:0)  (cytosol)

35. Lysophospholipase L2 (2-acylglycerophosphotidate, n-C18:0), EC 3.1.1.5
   H + Octadecanoate (n-C18:0) + Glycerol-3-phosphate => H2O + 2-octadecanoyl-sn-glycerol_3-phosphate  (cytosol)

36. Phospholipase A1 (phosphatidate, n-C18:0) (periplasm), EC 3.1.1.32
   H + Octadecanoate (n-C18:0) + 2-octadecanoyl-sn-glycerol_3-phosphate => H2O + 1_2-dioctadecanoyl-sn-glycerol_3-phosphate  (cytosol)
   Genes: mmp0276

37. CDP-diacylglycerol synthetase (n-C18:0), EC 2.7.7.41
   CTP + 1_2-dioctadecanoyl-sn-glycerol_3-phosphate <=> PPi + CDP-1_2-dioctadecanoylglycerol  (cytosol)
   Genes: mmp1698

38. Phosphatidylserine syntase (n-C18:0), EC 2.7.8.8
   L-Serine + CDP-1_2-dioctadecanoylglycerol => H + CMP + phosphatidylserine_dioctadecanoyl  (cytosol)
   Genes: mmp1171

39. Phosphatidylglycerol synthase (n-C18:0), EC 2.7.8.5
   CDP-1_2-dioctadecanoylglycerol + Glycerol-3-phosphate => CMP + Phosphatidylglycerophosphate_dioctadecanoyl  (cytosol)

40. fatty acid synthase (n-C14:0), EC 2.3.1.85
   CO2 + CoA + H2O + 2 NADP + Myristic_acid => 3 H + 2 NADPH + ddca + Malonyl-CoA  (cytosol)

41. acyl-[acyl-carrier-protein] synthetase  (n-C12:0), EC 6.2.1.20
   H + ATP + ACP + ddca => PPi + AMP + Dodecanoyl-ACP  (cytosol)

42. 3-hydroxy-myristoyl-ACP synthesis
   2 H + NADPH + Malonyl-acyl-carrierprotein- + Dodecanoyl-ACP => CO2 + NADP + ACP + HMA  (cytosol)

43. C180SN
   7 CO2 + 8 H2O + 16 NADP + 7 ACP + Octadecanoyl-ACP => 23 H + 16 NADPH + 7 Malonyl-acyl-carrierprotein- + Acetoacetyl-ACP  (cytosol)

44. 5-methyl-hexanoyl-ACP:malonyl-[acyl-carrier-protein] C-acyltransferase (decarboxylating), EC 2.3.1.0
   H + 5-methyl-hexanoyl-ACP + Malonyl-acyl-carrierprotein- => CO2 + ACP + 7-methyl-3-oxo-octanoyl-ACP  (cytosol)
   Genes: mmp1211

45. 7-methyl-3-oxo-octanoyl-ACP:NADP+ oxidoreductase, EC 1.1.1.0
   H + NADPH + 7-methyl-3-oxo-octanoyl-ACP => NADP + 7-methyl-3-hydroxy-octanoyl-ACP  (cytosol)

46. 7-methyl-3-hydroxy-octanoyl-ACP hydro-lyase, EC 4.2.1.0
   7-methyl-3-hydroxy-octanoyl-ACP => H2O + 7-methyl-trans-oct-2-enoyl-ACP  (cytosol)

47. 7-methyl-trans-oct-2-enoyl-ACP:NADP+ oxidoreductase (A-specific), EC 1.3.1.0
   H + NADPH + 7-methyl-trans-oct-2-enoyl-ACP => NADP + 7-methyl-octanoyl-ACP  (cytosol)

48. 7-methyl-octanoyl-ACP:malonyl-[acyl-carrier-protein] C-acyltransferase (decarboxylating), EC 2.3.1.0
   H + Malonyl-acyl-carrierprotein- + 7-methyl-octanoyl-ACP => CO2 + ACP + 9-methyl-3-oxo-decanoyl-ACP  (cytosol)
   Genes: mmp1211

49. 9-methyl-3-oxo-decanoyl-ACP:NADP+ oxidoreductase, EC 1.1.1.0
   H + NADPH + 9-methyl-3-oxo-decanoyl-ACP => NADP + 9-methyl-3-hydroxy-decanoyl-ACP  (cytosol)

50. 9-methyl-3-hydroxy-decanoyl-ACP hydro-lyase, EC 4.2.1.0
   9-methyl-3-hydroxy-decanoyl-ACP => H2O + 9-methyl-trans-dec-2-enoyl-ACP  (cytosol)

51. 9-methyl-trans-dec-2-enoyl-ACP:NADP+ oxidoreductase (A-specific), EC 1.3.1.0
   H + NADPH + 9-methyl-trans-dec-2-enoyl-ACP => NADP + 9-methyl-decanoyl-ACP  (cytosol)

52. 9-methyl-decanoyl-ACP:malonyl-[acyl-carrier-protein] C-acyltransferase (decarboxylating), EC 2.3.1.0
   H + Malonyl-acyl-carrierprotein- + 9-methyl-decanoyl-ACP => CO2 + ACP + 11-methyl-3-oxo-dodecanoyl-ACP  (cytosol)
   Genes: mmp1211

53. 11-methyl-3-oxo-dodecanoyl-ACP:NADP+ oxidoreductase, EC 1.1.1.0
   H + NADPH + 11-methyl-3-oxo-dodecanoyl-ACP => NADP + 11-methyl-3-hydroxy-dodecanoyl-ACP  (cytosol)

54. 11-methyl-3-hydroxy-dodecanoyl-ACP hydro-lyase, EC 4.2.1.0
   11-methyl-3-hydroxy-dodecanoyl-ACP => H2O + 11-methyl-trans-dodec-2-enoyl-ACP  (cytosol)

55. 11-methyl-trans-dodec-2-enoyl-ACP:NADP+ oxidoreductase (A-specific), EC 1.3.1.0
   H + NADPH + 11-methyl-trans-dodec-2-enoyl-ACP => NADP + 11-methyl-dodecanoyl-ACP  (cytosol)

56. 11-methyl-dodecanoyl-ACP:malonyl-[acyl-carrier-protein] C-acyltransferase (decarboxylating), EC 2.3.1.0
   H + Malonyl-acyl-carrierprotein- + 11-methyl-dodecanoyl-ACP => CO2 + ACP + 13-methyl-3-oxo-tetra-decanoyl-ACP  (cytosol)
   Genes: mmp1211

57. 13-methyl-3-oxo-tetra-decanoyl-ACP:NADP+ oxidoreductase, EC 1.1.1.0
   H + NADPH + 13-methyl-3-oxo-tetra-decanoyl-ACP => NADP + 13-methyl-3-hydroxy-tetra-decanoyl-ACP  (cytosol)

58. 13-methyl-3-hydroxy-tetra-decanoyl-ACP hydro-lyase, EC 4.2.1.0
   13-methyl-3-hydroxy-tetra-decanoyl-ACP => H2O + 13-methyl-trans-tetra-dec-2-enoyl-ACP  (cytosol)

59. 13-methyl-trans-tetra-dec-2-enoyl-ACP:NADP+ oxidoreductase (A-specific), EC 1.3.1.0
   H + NADPH + 13-methyl-trans-tetra-dec-2-enoyl-ACP => NADP + 13-methyl-tetra-decanoyl-ACP  (cytosol)

60. 13-methyl-tetra-decanoyl-ACP:malonyl-[acyl-carrier-protein] C-acyltransferase (decarboxylating), EC 2.3.1.0
   H + Malonyl-acyl-carrierprotein- + 13-methyl-tetra-decanoyl-ACP => CO2 + ACP + 15-methyl-3-oxo-hexa-decanoyl-ACP  (cytosol)
   Genes: mmp1211

61. 15-methyl-3-oxo-hexa-decanoyl-ACP:NADP+ oxidoreductase, EC 1.1.1.0
   H + NADPH + 15-methyl-3-oxo-hexa-decanoyl-ACP => NADP + 15-methyl-3-hydroxy-hexa-decanoyl-ACP  (cytosol)

62. 15-methyl-3-hydroxy-hexa-decanoyl-ACP hydro-lyase, EC 4.2.1.0
   15-methyl-3-hydroxy-hexa-decanoyl-ACP => H2O + 15-methyl-trans-hexa-dec-2-enoyl-ACP  (cytosol)

63. 15-methyl-trans-hexa-dec-2-enoyl-ACP:NAD+ oxidoreductase (A-specific), EC 1.3.1.0
   H + NADH + 15-methyl-trans-hexa-dec-2-enoyl-ACP => NAD + 15-methyl-hexa-decanoyl-ACP  (cytosol)

64. 15-methyl-hexa-decanoyl-ACP:[acyl-carrier-protein] transferase, EC 2.3.1.0
   CoA + 15-methyl-hexa-decanoyl-ACP => Iso C170 CoA C38H64N7O17P3S1 + ACP  (cytosol)

65. 2-methylbutanoyl-CoA:[acyl-carrier-protein] transferase, EC 2.3.1.0
   ACP + 2-Methylbutyryl-CoA => CoA + 2-methylbutyryl-ACP  (cytosol)

66. 4-methyl-3-oxo-hexanoyl-ACP:malonyl-[acyl-carrier-protein] C-acyltransferase (decarboxylating), EC 2.3.1.0
   H + Malonyl-acyl-carrierprotein- + 2-methylbutyryl-ACP => CO2 + ACP + 4-methyl-3-oxo-hexanoyl-ACP  (cytosol)
   Genes: mmp1211

67. 4-methyl-3-oxo-hexanoyl-ACP:NADP+ oxidoreductase, EC 1.1.1.0
   H + NADPH + 4-methyl-3-oxo-hexanoyl-ACP => NADP + 4-methyl-3-hydroxy-hexanoyl-ACP  (cytosol)

68. 4-methyl-3-hydroxy-hexanoyl-ACP hydro-lyase, EC 4.2.1.0
   4-methyl-3-hydroxy-hexanoyl-ACP => H2O + 4-methyl-trans-hex-2-enoyl-ACP  (cytosol)

69. 4-methyl-trans-hex-2-enoyl-ACP:NADP+ oxidoreductase (A-specific), EC 1.3.1.0
   H + NADPH + 4-methyl-trans-hex-2-enoyl-ACP => NADP + 4-methyl-hexanoyl-ACP  (cytosol)

70. 4-methyl-hexanoyl-ACP:malonyl-[acyl-carrier-protein] C-acyltransferase (decarboxylating), EC 2.3.1.0
   H + Malonyl-acyl-carrierprotein- + 4-methyl-hexanoyl-ACP => CO2 + ACP + 6-methyl-3-oxo-octanoyl-ACP  (cytosol)
   Genes: mmp1211

71. 6-methyl-3-oxo-octanoyl-ACP:NADP+ oxidoreductase, EC 1.1.1.0
   H + NADPH + 6-methyl-3-oxo-octanoyl-ACP => NADP + 6-methyl-3-hydroxy-octanoyl-ACP  (cytosol)

72. 6-methyl-3-hydroxy-octanoyl-ACP hydro-lyase, EC 4.2.1.0
   6-methyl-3-hydroxy-octanoyl-ACP => H2O + 6-methyl-trans-oct-2-enoyl-ACP  (cytosol)

73. 6-methyl-trans-oct-2-enoyl-ACP:NADP+ oxidoreductase (A-specific), EC 1.3.1.0
   H + NADPH + 6-methyl-trans-oct-2-enoyl-ACP => NADP + 6-methyl-octanoyl-ACP  (cytosol)

74. 6-methyl-octanoyl-ACP:malonyl-[acyl-carrier-protein] C-acyltransferase (decarboxylating), EC 2.3.1.0
   H + Malonyl-acyl-carrierprotein- + 6-methyl-octanoyl-ACP => CO2 + ACP + 8-methyl-3-oxo-decanoyl-ACP  (cytosol)
   Genes: mmp1211

75. 8-methyl-3-oxo-decanoyl-ACP:NADP+ oxidoreductase, EC 1.1.1.0
   H + NADPH + 8-methyl-3-oxo-decanoyl-ACP => NADP + 8-methyl-3-hydroxy-decanoyl-ACP  (cytosol)

76. 8-methyl-3-hydroxy-decanoyl-ACP hydro-lyase, EC 4.2.1.0
   8-methyl-3-hydroxy-decanoyl-ACP => H2O + 8-methyl-trans-dec-2-enoyl-ACP  (cytosol)

77. 8-methyl-trans-dec-2-enoyl-ACP:NADP+ oxidoreductase (A-specific), EC 1.3.1.0
   H + NADPH + 8-methyl-trans-dec-2-enoyl-ACP => NADP + 8-methyl-decanoyl-ACP  (cytosol)

78. 8-methyl-decanoyl-ACP:malonyl-[acyl-carrier-protein] C-acyltransferase (decarboxylating), EC 2.3.1.0
   H + Malonyl-acyl-carrierprotein- + 8-methyl-decanoyl-ACP => CO2 + ACP + 10-methyl-3-oxo-dodecanoyl-ACP  (cytosol)
   Genes: mmp1211

79. 10-methyl-3-oxo-dodecanoyl-ACP:NADP+ oxidoreductase, EC 1.1.1.0
   H + NADPH + 10-methyl-3-oxo-dodecanoyl-ACP => NADP + 10-methyl-3-hydroxy-dodecanoyl-ACP  (cytosol)

80. 10-methyl-3-hydroxy-dodecanoyl-ACP hydro-lyase, EC 4.2.1.0
   10-methyl-3-hydroxy-dodecanoyl-ACP => H2O + 10-methyl-trans-dodec-2-enoyl-ACP  (cytosol)

81. 10-methyl-trans-dodec-2-enoyl-ACP:NADP+ oxidoreductase (A-specific), EC 1.3.1.0
   H + NADPH + 10-methyl-trans-dodec-2-enoyl-ACP => NADP + 10-methyl-dodecanoyl-ACP  (cytosol)

82. 10-methyl-dodecanoyl-ACP:malonyl-[acyl-carrier-protein] C-acyltransferase (decarboxylating), EC 2.3.1.0
   H + Malonyl-acyl-carrierprotein- + 10-methyl-dodecanoyl-ACP => CO2 + ACP + 12-methyl-3-oxo-tetra-decanoyl-ACP  (cytosol)
   Genes: mmp1211

83. 12-methyl-3-oxo-tetra-decanoyl-ACP:NADP+ oxidoreductase, EC 1.1.1.0
   H + NADPH + 12-methyl-3-oxo-tetra-decanoyl-ACP => NADP + 12-methyl-3-hydroxy-tetra-decanoyl-ACP  (cytosol)

84. 12-methyl-3-hydroxy-tetra-decanoyl-ACP hydro-lyase, EC 4.2.1.0
   12-methyl-3-hydroxy-tetra-decanoyl-ACP => H2O + 12-methyl-trans-tetra-dec-2-enoyl-ACP  (cytosol)

85. 12-methyl-trans-tetra-dec-2-enoyl-ACP:NADP+ oxidoreductase (A-specific), EC 1.3.1.0
   H + NADPH + 12-methyl-trans-tetra-dec-2-enoyl-ACP => NADP + 12-methyl-tetra-decanoyl-ACP  (cytosol)

86. 12-methyl-tetra-decanoyl-ACP:malonyl-[acyl-carrier-protein] C-acyltransferase (decarboxylating), EC 2.3.1.0
   H + Malonyl-acyl-carrierprotein- + 12-methyl-tetra-decanoyl-ACP => CO2 + ACP + 14-methyl-3-oxo-hexa-decanoyl-ACP  (cytosol)
   Genes: mmp1211

87. 14-methyl-3-oxo-hexa-decanoyl-ACP:NADP+ oxidoreductase, EC 1.1.1.0
   H + NADPH + 14-methyl-3-oxo-hexa-decanoyl-ACP => NADP + 14-methyl-3-hydroxy-hexa-decanoyl-ACP  (cytosol)

88. 14-methyl-3-hydroxy-hexa-decanoyl-ACP hydro-lyase, EC 4.2.1.0
   14-methyl-3-hydroxy-hexa-decanoyl-ACP => H2O + 14-methyl-trans-hexa-dec-2-enoyl-ACP  (cytosol)

89. 14-methyl-trans-hexa-dec-2-enoyl-ACP:NAD+ oxidoreductase (A-specific), EC 1.3.1.0
   H + NADH + 14-methyl-trans-hexa-dec-2-enoyl-ACP => NAD + 14-methyl-hexa-decanoyl-ACP  (cytosol)

90. 14-methyl-hexa-decanoyl-ACP:[acyl-carrier-protein] transferase, EC 2.3.1.0
   CoA + 14-methyl-hexa-decanoyl-ACP => Anteiso C170 CoA C38H64N7O17P3S1 + ACP  (cytosol)

91. tetradecanoyl-ACP:[acyl-carrier-protein] transferase, EC 2.3.1.1
   Myristoyl-CoA + ACP => CoA + Myristoyl-ACP  (cytosol)

92. 3-methylbutanoyl-CoA:[acyl-carrier-protein] transferase, EC 2.3.1.0
   ACP + Isovaleryl-CoA => CoA + isovaleryl-ACP  (cytosol)

93. 3-methylbutanoyl-ACP:malonyl-[acyl-carrier-protein] C-acyltransferase (decarboxylating), EC 2.3.1.0
   H + Malonyl-acyl-carrierprotein- + isovaleryl-ACP => CO2 + ACP + 5-methyl-3-oxo-hexanoyl-ACP  (cytosol)
   Genes: mmp1211

94. 5-methyl-3-oxo-hexanoyl-ACP:NADP+ oxidoreductase, EC 1.1.1.0
   H + NADPH + 5-methyl-3-oxo-hexanoyl-ACP => NADP + 5-methyl-3-hydroxy-hexanoyl-ACP  (cytosol)

95. 5-methyl-3-hydroxy-hexanoyl-ACP hydro-lyase, EC 4.2.1.0
   5-methyl-3-hydroxy-hexanoyl-ACP => H2O + 5-methyl-trans-hex-2-enoyl-ACP  (cytosol)

96. 5-methyl-trans-hex-2-enoyl-ACP:NADP+ oxidoreductase (A-specific), EC 1.3.1.0
   H + NADPH + 5-methyl-trans-hex-2-enoyl-ACP => NADP + 5-methyl-hexanoyl-ACP  (cytosol)

97. anteisoheptadecanoyl-1-acylglycerol-3-phosphate O-acyltransferase, EC 2.3.1.51
   Anteiso C170 CoA C38H64N7O17P3S1 + 1-anteisoheptadecanoyl-sn-glycerol_3-phosphate => CoA + 1_2-dianteisoheptadecanoyl-sn-glycerol_3-phosphate  (cytosol)

98. anteisoheptadecanoyl-phosphatidate cytidylyltransferase, EC 2.7.7.41
   CTP + 1_2-dianteisoheptadecanoyl-sn-glycerol_3-phosphate <=> PPi + CDP-1_2-dianteisoheptadecanoylglycerol  (cytosol)
   Genes: mmp1698

99. anteisoheptadecanoyl-CDPdiacylglycerol-serine O-phosphatidyltransferase, EC 2.7.8.8
   L-Serine + CDP-1_2-dianteisoheptadecanoylglycerol => H + CMP + Dianteisoheptadecanoylphosphatidylserine  (cytosol)
   Genes: mmp1171

100. anteisoheptadecanoyl-CDPdiacylglycerol:sn-glycerol-3-phosphate 3-phosphatidyltransferase, EC 2.7.8.5
   CDP-1_2-dianteisoheptadecanoylglycerol + Glycerol-3-phosphate => CMP + Dianteisoheptadecanoylphosphatidylglycerophosphate  (cytosol)

101. anteisoheptadecanoyl-glycerol-3-phosphate O-acyltransferase, EC 2.3.1.15
   Anteiso C170 CoA C38H64N7O17P3S1 + Glycerol-3-phosphate => CoA + 1-anteisoheptadecanoyl-sn-glycerol_3-phosphate  (cytosol)

102. isoheptadecanoyl-1-acylglycerol-3-phosphate O-acyltransferase, EC 2.3.1.51
   Iso C170 CoA C38H64N7O17P3S1 + 1-isoheptadecanoyl-sn-glycerol_3-phosphate => CoA + 1_2-diisoheptadecanoyl-sn-glycerol_3-phosphate  (cytosol)

103. isoheptadecanoyl-phosphatidate cytidylyltransferase, EC 2.7.7.41
   CTP + 1_2-diisoheptadecanoyl-sn-glycerol_3-phosphate <=> PPi + CDP-1_2-diisoheptadecanoylglycerol  (cytosol)
   Genes: mmp1698

104. isoheptadecanoyl-CDPdiacylglycerol-serine O-phosphatidyltransferase, EC 2.7.8.8
   L-Serine + CDP-1_2-diisoheptadecanoylglycerol => H + CMP + Diisoheptadecanoylphosphatidylserine  (cytosol)
   Genes: mmp1171

105. isoheptadecanoyl-CDPdiacylglycerol:sn-glycerol-3-phosphate 3-phosphatidyltransferase, EC 2.7.8.5
   CDP-1_2-diisoheptadecanoylglycerol + Glycerol-3-phosphate => CMP + Diisoheptadecanoylphosphatidylglycerophosphate  (cytosol)

106. isoheptadecanoyl-glycerol-3-phosphate O-acyltransferase, EC 2.3.1.15
   Iso C170 CoA C38H64N7O17P3S1 + Glycerol-3-phosphate => CoA + 1-isoheptadecanoyl-sn-glycerol_3-phosphate  (cytosol)

107. alpha-ketopimelate:CoA ligase
   Acetyl-CoA + H2O + 2-oxoheptanedioic_acid <=> H + CoA + (R)-(homo)3citrate  (cytosol)
   Genes: mmp0153

108. HdrABC
   Oxidizedferredoxin + CoM-S-S-CoB + 2 H2 => 2 H + Reducedferredoxin + CoM + HTP  (cytosol)
   Genes: ((mmp0825 and mmp0821 and mmp0822 and mmp0823 and mmp0824) or (mmp1697 and mmp1692 and mmp1693 and mmp1694 and mmp1695 and mmp1696)) and ((mmp1053 and mmp1054) or (mmp1155 and mmp1154))

109. Succinate oxidoreductase
   Fumarate + CoM + HTP => Succinate + CoM-S-S-CoB  (cytosol)
   Genes: mmp1277 and mmp1067

110. Formate-utilizing heterodisulfide reductase
   2 Formate + Oxidizedferredoxin + CoM-S-S-CoB => 2 CO2 + Reducedferredoxin + CoM + HTP  (cytosol)
   Genes: ((mmp0825 or mmp1697) and ((mmp1053 and mmp1054) or (mmp1155 and mmp1154))) and ((mmp0138 and mmp0139) or (mmp1297 and mmp1298)) and (mmp1696 or mmp0821) Closed in the default model.

111. indolepyruvate ferredoxin oxidoreductase
   CoA + Oxidizedferredoxin + Indole-3-pyruvate <=> H + CO2 + Reducedferredoxin + S-2-(indol-3-yl)acetyl-CoA  (cytosol)
   Genes: (mmp0315 and mmp0316) or (mmp0713 and mmp0714)

112. fumarate reductase, EC 1.3.99.1
   Fumarate + 2-Demethylmenaquinol_8 <=> Succinate + 2-Demethylmenaquinone_8  (cytosol)
   Genes: (mmp1277 and mmp1067) or mmp1277

113. Trimethylamine N-oxide reductase (demethylmenaquinol 8)
   H2O + 2-Demethylmenaquinone_8 + CH33N => H + 2-Demethylmenaquinol_8 + CH33NO  (cytosol)
   Genes: mmp1502

114. protoporphyrinogen oxidase (anaerobic), EC 1.3.3.4
   3 Succinate + Protoporphyrin => 3 Fumarate + ProtoporphyrinogenIX  (cytosol)

115. S-adenosyl-L-methionine:cobalt-factor-II C20-methyltransferase, EC 2.1.1.151
   S-Adenosyl-L-methionine + Cobalt-precorrin_2 <=> H + S-Adenosyl-homocysteine + Cobalt-precorrin_3  (cytosol)
   Genes: mmp0319